A KEGG organism pathway
Organism: Methanococcoides mangrovi FTZ1
The steps and any description are KEGG's general ones. This genome's genes are matched to them by orthology.
Only part of this genome's gene assignments is listed here.

## Reactions
* dTMP => dTDP. ATP + dTMP <=> ADP + dTDP (R02094, EC 2.7.4.9). Catalysed by dTMP kinase: tmk (ACR3I3_03235).
* Adenine <=> AMP. AMP + Diphosphate <=> Adenine + 5-Phospho-alpha-D-ribose 1-diphosphate (R00190, EC 2.4.2.7). Catalysed by adenine phosphoribosyltransferase: hpt (ACR3I3_04350).
* dUMP => dUDP. ATP + dUMP <=> ADP + dUDP (R02098, EC 2.7.4.9). Catalysed by dTMP kinase: tmk.

This pathway is Nucleotide metabolism - Methanococcoides mangrovi FTZ1.
KEGG pathway mmap01232
Class: Pathway map
